Pathway: Starch and sucrose metabolism - Rhizobium leguminosarum bv. trifolii WSM2304
KEGG pathway rlt00500
Organism: Rhizobium leguminosarum bv. trifolii WSM2304 (Prokaryotes > Bacteria > Alphaproteobacteria > Rhizobium)
Derived from the reference map by orthology, which does not show that the pathway is active here.
Only part of this genome's gene assignments is listed here.
Class: Metabolism > Carbohydrate metabolism

[Trehalose biosynthesis, D-glucose-1P => trehalose (module M00565, complete in this genome)]
1. D-Glucose 1-phosphate => ADP-glucose. ATP + D-Glucose 1-phosphate <=> Diphosphate + ADP-glucose (R00948, EC 2.7.7.27). Catalysed by glucose-1-phosphate adenylyltransferase: Rleg2_3349.
2. ADP-glucose => Amylose. ADP-glucose + Amylose <=> ADP + Amylose (R02421, EC 2.4.1.21). Catalysed by starch synthase: Rleg2_3350.
3. Amylose <=> Starch (R02110, EC 2.4.1.18). Catalysed by 1,4-alpha-glucan branching enzyme: Rleg2_3348, Rleg2_5384.
4. Starch => Maltodextrin. Starch + n H2O <=> (n+1) Maltodextrin (R11261, EC 3.2.1.68). Catalysed by isoamylase: Rleg2_5877.
5. Maltodextrin <=> 1-alpha-D-[(1->4)-alpha-D-Glucosyl](n-1)-alpha-D-glucopyranoside (R01824, EC 5.4.99.15). Catalysed by (1->4)-alpha-D-glucan 1-alpha-D-glucosylmutase: Rleg2_6007.
6. 1-alpha-D-[(1->4)-alpha-D-Glucosyl](n-1)-alpha-D-glucopyranoside => alpha,alpha-Trehalose. 1-alpha-D-[(1->4)-alpha-D-Glucosyl](n-1)-alpha-D-glucopyranoside + H2O <=> alpha,alpha-Trehalose + Maltodextrin (R11256, EC 3.2.1.141). Catalysed by maltooligosyltrehalose trehalohydrolase: Rleg2_5397.

[Glycogen degradation, glycogen => glucose-6P (module M00855, complete in this genome)]
1. Starch => D-Glucose 1-phosphate. Starch + Orthophosphate <=> Amylose + D-Glucose 1-phosphate (R02111, EC 2.4.1.1). Catalysed by glycogen phosphorylase: Rleg2_3347; 4-alpha-glucanotransferase: Rleg2_5398; glycogen debranching enzyme: Rleg2_3352.
2. D-Glucose 1-phosphate <=> D-Glucose 6-phosphate (R08639, EC 5.4.2.2). Catalysed by phosphoglucomutase: Rleg2_3351.

[Further reactions]
D-Glucose 1-phosphate => UDP-glucose. UTP + D-Glucose 1-phosphate <=> Diphosphate + UDP-glucose (R00289, EC 2.7.7.9). Catalysed by UTP--glucose-1-phosphate uridylyltransferase: Rleg2_3313.
D-Glucose 1-phosphate => CDP-glucose. CTP + D-Glucose 1-phosphate <=> Diphosphate + CDP-glucose (R00956, EC 2.7.7.33). Catalysed by glucose-1-phosphate cytidylyltransferase: Rleg2_4219.
D-Glucose => D-Glucose 6-phosphate. ATP + D-Glucose <=> ADP + D-Glucose 6-phosphate (R00299, EC 2.7.1.2). Catalysed by glucokinase: Rleg2_4129; glucokinase: Rleg2_5489.
D-Glucose 6-phosphate <=> D-Fructose 6-phosphate (R00771, EC 5.3.1.9). Catalysed by glucose-6-phosphate isomerase: Rleg2_0137; glucose-6-phosphate isomerase, archaeal: Rleg2_3842.
UDP-glucose + D-Glucose 6-phosphate => alpha,alpha'-Trehalose 6-phosphate. UDP-glucose + alpha-D-Glucose 6-phosphate <=> UDP + alpha,alpha'-Trehalose 6-phosphate (R02737, EC 2.4.1.15). Catalysed by trehalose 6-phosphate synthase: Rleg2_0136.
alpha,alpha'-Trehalose 6-phosphate => alpha,alpha-Trehalose. alpha,alpha'-Trehalose 6-phosphate + H2O <=> alpha,alpha-Trehalose + Orthophosphate (R02778, EC 3.1.3.12). Catalysed by trehalose 6-phosphate phosphatase: Rleg2_4595.
alpha-Maltose 1-phosphate => Amylose. alpha-Maltose 1-phosphate + Amylose(n) <=> Orthophosphate + Amylose(n+2) (R09994, EC 2.4.99.16). Catalysed by starch synthase (maltosyl-transferring): Rleg2_5382.
Cellobiose => D-Glucose. Cellobiose + H2O <=> 2 D-Glucose (R00306, EC 3.2.1.21). Catalysed by beta-glucosidase: Rleg2_4787; beta-glucosidase: Rleg2_3403.
Cellulose => Cellodextrin. Cellulose + H2O <=> Cellulose + Cellodextrin (R11307, EC 3.2.1.4). Catalysed by endoglucanase: Rleg2_1155, Rleg2_4005, Rleg2_4209.
Cellodextrin => Cellobiose + D-Glucose. Cellodextrin + (n-2) H2O <=> (n-2) D-Glucose + Cellobiose (R02887, EC 3.2.1.21). Catalysed by beta-glucosidase: Rleg2_4787; beta-glucosidase: Rleg2_3403.
Cellodextrin <=> Cellobiose (R11308, EC 3.2.1.4). Catalysed by endoglucanase: Rleg2_1155, Rleg2_4005, Rleg2_4209.
Starch <=> Dextrin + Maltose (R02112, EC 3.2.1.1). Catalysed by maltose alpha-D-glucosyltransferase / alpha-amylase: Rleg2_1908, Rleg2_5383.
Maltose => D-Glucose. Maltose + H2O <=> 2 D-Glucose (R00028, EC 3.2.1.20). Catalysed by alpha-glucosidase: Rleg2_0358, Rleg2_2833.
Maltose <=> alpha,alpha-Trehalose (R01557, EC 5.4.99.16). Catalysed by maltose alpha-D-glucosyltransferase / alpha-amylase: Rleg2_1908, Rleg2_5383.
Maltose => D-Glucose + Amylose. Amylose + n D-Glucose <=> n Maltose (R05196, EC 2.4.1.25). Catalysed by 4-alpha-glucanotransferase: Rleg2_5398.
Maltodextrin => Maltose. Maltodextrin + H2O <=> Maltose (R11262, EC 3.2.1.1). Catalysed by maltose alpha-D-glucosyltransferase / alpha-amylase: Rleg2_1908, Rleg2_5383.
Sucrose => D-Glucose + D-Fructose. Sucrose + H2O <=> D-Fructose + D-Glucose (R00801, EC 3.2.1.20, 3.2.1.26). Catalysed by alpha-glucosidase: Rleg2_0358, Rleg2_2833; beta-fructofuranosidase: Rleg2_5749.
D-Fructose => D-Fructose 6-phosphate. ATP + D-Fructose <=> ADP + D-Fructose 6-phosphate (R00760, EC 2.7.1.4). Catalysed by fructokinase: Rleg2_0135.
Sucrose 6-phosphate => D-Fructose + D-Glucose 6-phosphate. Sucrose 6-phosphate + H2O <=> D-Fructose + D-Glucose 6-phosphate (R03921, EC 3.2.1.26). Catalysed by beta-fructofuranosidase: Rleg2_5749.
UDP-glucose => Cellulose. UDP-glucose + Cellulose <=> UDP + Cellulose (R02889, EC 2.4.1.12). Catalysed by cellulose synthase (UDP-forming): Rleg2_1204.
beta-D-Glucoside => D-Glucose. beta-D-Glucoside + H2O <=> D-Glucose + ROH (R03527, EC 3.2.1.21). Catalysed by beta-glucosidase: Rleg2_4787; beta-glucosidase: Rleg2_3403.

[Modules complete in this genome]
Trehalose biosynthesis, D-glucose-1P => trehalose (M00565)
Glycogen degradation, glycogen => glucose-6P (M00855)
Glycogen biosynthesis, glucose-1P => glycogen/starch (M00854)
